Pathway: Arginine biosynthesis - Streptococcus constellatus subsp. pharyngis C818
KEGG pathway scos00220
Organism: Streptococcus constellatus subsp. pharyngis C818 (Prokaryotes > Bacteria > Bacilli > Streptococcus)
Genes are placed on KEGG's reference pathway by orthology. The organism may not use every step.
Class: Metabolism > Amino acid metabolism

[Ornithine-ammonia cycle (module M00978, partly present)]
Step 1: Ammonia => L-Glutamine. ATP + L-Glutamate + Ammonia <=> ADP + Orthophosphate + L-Glutamine (R00253, EC 6.3.1.2). Catalysed by glutamine synthetase: glnA (SCR2_1690).
Step 2: L-Glutamine => Carbamoyl phosphate. 2 ATP + L-Glutamine + HCO3- + H2O <=> 2 ADP + Orthophosphate + L-Glutamate + Carbamoyl phosphate (R00575, EC 6.3.5.5). Catalysed by carbamoyl-phosphate synthase large subunit: carB (SCR2_0959); carbamoyl-phosphate synthase small subunit: carA (SCR2_0960).
Step 3: Carbamoyl phosphate => L-Citrulline. Carbamoyl phosphate + L-Ornithine <=> Orthophosphate + L-Citrulline (R01398, EC 2.1.3.3). Catalysed by ornithine carbamoyltransferase: arcB (SCR2_0575).
Step 4: L-Citrulline => N-(L-Arginino)succinate. Reaction R01954. No gene is listed for this step.
Step 5: N-(L-Arginino)succinate => L-Arginine. Reaction R01086. No gene is listed for this step.
Step 6: L-Arginine => CO2 + Ammonia. Reaction R13308. No gene is listed for this step.

[Further reactions]
- L-Glutamate => N-Acetyl-L-glutamate. Acetyl-CoA + L-Glutamate <=> CoA + N-Acetyl-L-glutamate (R00259, EC 2.3.1.1). Catalysed by N-acetylglutamate synthase: SCR2_0134.
- Ammonia <=> Carbamoyl phosphate. ATP + Ammonia + HCO3- <=> ADP + Carbamoyl phosphate + H2O (R00150, EC 2.7.2.2). Catalysed by carbamate kinase: arcC (SCR2_0576).
- L-Glutamate <=> Ammonia. L-Glutamate + NADP+ + H2O <=> 2-Oxoglutarate + Ammonia + NADPH + H+ (R00248, EC 1.4.1.4). Catalysed by glutamate dehydrogenase (NADP+): gdhA (SCR2_0243).
- L-Arginine <=> L-Citrulline. L-Arginine + H2O <=> L-Citrulline + Ammonia (R00552, EC 3.5.3.6). Catalysed by arginine deiminase: arcA (SCR2_0574).
- L-Glutamine => Ammonia. L-Glutamine + H2O <=> L-Glutamate + Ammonia (R00256, EC 6.3.5.5). Catalysed by carbamoyl-phosphate synthase large subunit: carB; carbamoyl-phosphate synthase small subunit: carA.
- 2-Oxoglutarate => L-Glutamate. L-Alanine + 2-Oxoglutarate <=> Pyruvate + L-Glutamate (R00258, EC 2.6.1.2). Catalysed by alanine-synthesizing transaminase: aspC (SCR2_1532).
